One subsystem of AGORA2 Staphylococcus aureus M0513, a genome-scale metabolic model of Staphylococcus aureus M0513, version 2.01: 10 reactions and 10 genes.

1. glutamate-1-semialdehyde aminotransferase, EC 5.4.3.8
   L-Glutamate 1-semialdehyde <-> 5-Amino-4-oxopentanoate  (cytosol)
   Genes: UIG_RS17760 or UIG_RS16615
   MetaNetX MNXR2422

2. Porphobilinogen Synthase, EC 4.2.1.24
   2 5-Amino-4-oxopentanoate -> 2 Water + proton + Porphobilinogen  (cytosol)
   Genes: UIG_RS17755
   Rhea 24067; KEGG R00036; MetaNetX MNXR103095

3. Hydroxymethylbilane Synthase, EC 2.5.1.61, 4.3.1.8
   Water + 4 Porphobilinogen -> Hydroxymethylbilane + 4 Ammonium  (cytosol)
   Genes: UIG_RS17745
   Rhea 13188; KEGG R00084; MetaNetX MNXR100658

4. Uroporphyrinogen-Iii Synthase, EC 4.2.1.75
   Hydroxymethylbilane -> Water + Uroporphyrinogen III  (cytosol)
   Genes: UIG_RS17750
   KEGG R03165; MetaNetX MNXR105139

5. Uroporphyrinogen Decarboxylase (Uroporphyrinogen Iii), EC 4.1.1.37
   4 proton + Uroporphyrinogen III -> 4 Carbon dioxide + Coproporphyrinogen III  (cytosol)
   Genes: UIG_RS16905
   KEGG R03197; MetaNetX MNXR105140

6. Coproporphyrinogen Oxidase (O2 Required), EC 1.3.3.3
   Coproporphyrinogen III + 2 proton + O2 -> 2 Carbon dioxide + 2 Water + Protoporphyrinogen IX  (cytosol)
   Genes: UIG_RS04595
   Rhea 18260; KEGG R03220; MetaNetX MNXR96880

7. protoporphyrin hydrolase, EC 1.3.3.4
   3 O2 + 2 Protoporphyrinogen IX -> 6 Water + 2 Protoporphyrin  (cytosol)
   Genes: UIG_RS16915
   MetaNetX MNXR69777

8. Ferrochelatase, Cytosol
   Fe2+ + Protoporphyrin -> 2 proton + Protoheme  (cytosol)
   Genes: UIG_RS16910
   MetaNetX MNXR70157

9. Heme O synthase, EC 2.5.1.-
   Farnesyl diphosphate + Water + Protoheme -> Heme O + Diphosphate  (cytosol)
   Genes: UIG_RS07305
   MetaNetX MNXR83103

10. uroporphyrinogen decarboxylase (uroporphyrinogen I), EC 4.1.1.37
   UroporphyrinogenI + 4 proton -> 4 Carbon dioxide + Coproporphyrinogen I  (cytosol)
   Genes: UIG_RS16905
   MetaNetX MNXR5289

Subsystem: Heme synthesis